One subsystem of 28117.0 (lanl/friendlyNets), a genome-scale metabolic model of Alistipes putredinis: 47 reactions and 16 genes.
The model file names no subsystems; reactions are grouped by the subsystem or pathway that their identifiers have in BiGG, VMH, KEGG or MetaCyc, so a group may be only a fragment of its pathway.

- ATP + CMP + H+ <=> ADP + CDP in the cytosol. ATP:CMP phosphotransferase (EC 2.7.4.14, 2.7.4.25), encoded by UKI39677.1.
- ATP + CDP => ADP + CTP in the cytosol. ATP:CDP phosphotransferase (EC 2.7.4.6), no gene assigned.
- trdrd + CTP => trdox + H2O + dCTP in the cytosol. 2'-Deoxyuridine 5'-triphosphate:oxydized-thioredoxin 2'-oxidoreductase (EC 1.17.4.2), encoded by UKI39183.1.
- dCTP + Cytidine <=> CMP + H+ + dCDP in the cytosol. dCTP:cytidine 5'-phosphotransferase (EC 2.7.1.48), encoded by UKI38776.1.
- dCMP + ATP + H+ <=> dCDP + ADP in the cytosol. ATP:dCMP phosphotransferase (EC 2.7.4.14, 2.7.4.25), encoded by UKI39677.1.
- Uridine + dCTP <=> H+ + UMP + dCDP in the cytosol. dCTP:uridine 5'-phosphotransferase (EC 2.7.1.48), encoded by UKI38776.1.
- dATP + Uridine <=> dADP + H+ + UMP in the cytosol. dATP:uridine 5'-phosphotransferase (EC 2.7.1.48), encoded by UKI38776.1.
- H2O + UMP => Phosphate + Uridine in the cytosol. Uridine 5'-monophosphate phosphohydrolase (EC 3.1.3.5), encoded by UKI39393.1 or UKI39343.1.
- Uridine + TTP => H+ + UMP + dTDP in the cytosol. dTTP:uridine 5'-phosphotransferase (EC 2.7.1.48), encoded by UKI38776.1.
- dGTP + Uridine <=> dGDP + H+ + UMP in the cytosol. dGTP:uridine 5'-phosphotransferase (EC 2.7.1.48), encoded by UKI38776.1.
- ATP + H+ + UMP <=> ADP + UDP in the cytosol. ATP:UMP phosphotransferase (EC 2.7.4.14, 2.7.4.22, 2.7.4.4), encoded by UKI39945.1.
- Uridine + dUTP <=> H+ + UMP + dUDP in the cytosol. dUTP:uridine 5'-phosphotransferase (EC 2.7.1.48), encoded by UKI38776.1.
- ITP + Uridine <=> H+ + IDP + UMP in the cytosol. ITP:uridine 5'-phosphotransferase (EC 2.7.1.48), encoded by UKI38776.1.
- ITP + Cytidine <=> IDP + CMP + H+ in the cytosol. ITP:cytidine 5'-phosphotransferase (EC 2.7.1.48), encoded by UKI38776.1.
- dUTP + Cytidine <=> dUDP + CMP + H+ in the cytosol. dUTP:cytidine 5'-phosphotransferase (EC 2.7.1.48), encoded by UKI38776.1.
- dUMP + ATP + H+ <=> ADP + dUDP in the cytosol. ATP:dUMP phosphotransferase (EC 2.7.4.4, 2.7.4.9), encoded by UKI39865.1.
- dGTP + Cytidine <=> CMP + H+ + dGDP in the cytosol. dGTP:cytidine 5'-phosphotransferase (EC 2.7.1.48), encoded by UKI38776.1.
- ATP + H+ + dTMP <=> ADP + dTDP in the cytosol. ATP:dTMP phosphotransferase (EC 2.7.4.12, 2.7.4.13, 2.7.4.9), encoded by UKI39865.1.
- ATP + dTDP => ADP + TTP in the cytosol. ATP:dTDP phosphotransferase (EC 2.7.4.6), no gene assigned.
- TTP + Cytidine => CMP + H+ + dTDP in the cytosol. dTTP:cytidine 5'-phosphotransferase (EC 2.7.1.48), encoded by UKI38776.1.
- UTP + Uridine => UDP + H+ + UMP in the cytosol. UTP:uridine 5'-phosphotransferase (EC 2.7.1.48), encoded by UKI38776.1.
- GTP + Uridine => GDP + H+ + UMP in the cytosol. GTP:uridine 5'-phosphotransferase (EC 2.7.1.48), encoded by UKI38776.1.
- ATP + Uridine => ADP + H+ + UMP in the cytosol. ATP:uridine 5'-phosphotransferase (EC 2.7.1.48), encoded by UKI38776.1.
- dATP + Cytidine <=> CMP + H+ + dADP in the cytosol. dATP:cytidine 5'-phosphotransferase (EC 2.7.1.48), encoded by UKI38776.1.
- NADPH + H+ + trdox => NADP + trdrd in the cytosol. NADPH:oxidized-thioredoxin oxidoreductase (EC 1.6.4.5, 1.8.1.9), no gene assigned.
- UTP + trdrd => H2O + dUTP + trdox in the cytosol. 2'-Deoxyuridine 5'-triphosphate:oxydized-thioredoxin 2'-oxidoreductase (EC 1.17.4.2), encoded by UKI39183.1.
- H2O + dUTP => PPi + 2 H+ + dUMP in the cytosol. dUTP nucleotidohydrolase (EC 3.6.1.19, 3.6.1.23), encoded by UKI39743.1.
- H2O + dUMP => Phosphate + Deoxyuridine in the cytosol. 2'-Deoxyuridine 5'-monophosphate phosphohydrolase (EC 3.1.3.5), encoded by UKI39393.1 or UKI39343.1 or UKI39393.1.
- 5-10-Methylenetetrahydrofolate + dUMP => dTMP + Dihydrofolate in the cytosol. 5,10-Methylenetetrahydrofolate:dUMP C-methyltransferase (EC 2.1.1.45), encoded by UKI38914.1.
- dTMP + H2O => Thymidine + Phosphate in the cytosol. Thymidylate 5'-phosphohydrolase (EC 3.1.3.35, 3.1.3.5), encoded by UKI39393.1 or UKI39343.1.
- H2O + CTP => PPi + CMP + 2 H+ in the cytosol. CTP diphosphohydrolase (diphosphate-forming) (EC 3.6.1.-, 3.6.1.65, 3.6.1.8), encoded by UKI39136.1.
- Orotidylic acid + H+ => UMP + CO2 in the cytosol. orotidine-5'-phosphate carboxy-lyase (UMP-forming) (EC 4.1.1.23), encoded by UKI40087.1.
- H2O + CMP => Phosphate + Cytidine in the cytosol. Cytidine-5'-monophosphate phosphohydrolase (EC 3.1.3.5, 3.1.3.91), encoded by UKI39393.1 or UKI39343.1.
- GTP + Cytidine => GDP + CMP + H+ in the cytosol. GTP:cytidine 5'-phosphotransferase (EC 2.7.1.-, 2.7.1.48), encoded by UKI38776.1.
- ATP + Cytidine => ADP + CMP + H+ in the cytosol. ATP:cytidine 5'-phosphotransferase (EC 2.7.1.-, 2.7.1.213, 2.7.1.48), encoded by UKI38776.1.
- UTP + Cytidine => UDP + CMP + H+ in the cytosol. UTP:cytidine 5'-phosphotransferase (EC 2.7.1.48), encoded by UKI38776.1.
- H2O + H+ + Cytidine => NH3 + Uridine in the cytosol. Cytidine aminohydrolase (EC 3.5.4.5), encoded by UKI40003.1.
- Uracil + PRPP => PPi + H+ + UMP in the cytosol. UMP:diphosphate phospho-alpha-D-ribosyltransferase (EC 2.4.2.9), encoded by UKI39886.1.
- H2CO3 + H2O + 2 ATP + L-Glutamine => 2 ADP + Phosphate + L-Glutamate + 2 H+ + Carbamoylphosphate in the cytosol. hydrogen-carbonate:L-glutamine amido-ligase (ADP-forming, carbamate-phosphorylating) (EC 6.3.5.5), encoded by UKI39441.1.
- L-Aspartate + Carbamoylphosphate => N-Carbamoyl-L-aspartate + Phosphate + H+ in the cytosol. Carbamoyl-phosphate:L-aspartate carbamoyltransferase (EC 2.1.3.2), encoded by UKI39339.1.
- ATP + UDP => ADP + UTP in the cytosol. ATP:UDP phosphotransferase (EC 2.7.4.6), no gene assigned.
- UTP + H2O => PPi + 2 H+ + UMP in the cytosol. Uridine triphosphate pyrophosphohydrolase (EC 3.6.1.19, 3.6.1.8), encoded by UKI39136.1.
- H2O + ATP + L-Glutamine + UTP => ADP + Phosphate + L-Glutamate + CTP + 2 H+ in the cytosol. UTP:L-glutamine amido-ligase (ADP-forming) (EC 6.3.4.2), encoded by UKI39813.1.
- ATP + NH3 + UTP => ADP + Phosphate + CTP + 2 H+ in the cytosol. UTP:ammonia ligase(ADP-forming) (EC 6.3.4.2), encoded by UKI39813.1.
- H2O + dCMP => Deoxycytidine + Phosphate in the cytosol. 2'-Deoxycytidine 5'-monophosphate phosphohydrolase (EC 3.1.3.-, 3.1.3.5), encoded by UKI39343.1 or UKI39393.1.
- H2O + H+ + Deoxycytidine => Deoxyuridine + NH3 in the cytosol. Deoxycytidine aminohydrolase (EC 3.5.4.14, 3.5.4.5), encoded by UKI40003.1.
- ATP + Deoxycytidine => ADP + H+ + dCMP in the cytosol. ATP:deoxycitidine 5'-phosphotransferase (EC 2.7.1.145, 2.7.1.74), no gene assigned.

Subsystem: Pyrimidine metabolism